Cardiolipin Biosynthesis CL(14:0/18:1(9Z)/20:3(11Z,14Z,17Z)/20:2(11Z,14Z)) (SMP0661493)

Organism: Rattus norvegicus
Category: Metabolite Pathway / Metabolic
Propagated by homology from SMP0220975

Description:
Cardiolipin (CL) is an important component of the inner mitochondrial membrane where it constitutes about 20% of the total lipid composition. It is essential for the optimal function of numerous enzymes that are involved in mitochondrial energy metabolism (Wikipedia). Cardiolipin biosynthesis occurs mainly in the mitochondria, but there also exists an alternative synthesis route for CDP-diacylglycerol that takes place in the endoplasmic reticulum. This second route may supplement this pathway. All membrane-localized enzymes are coloured dark green in the image. First, dihydroxyacetone phosphate (or glycerone phosphate) from glycolysis is used by the cytosolic enzyme glycerol-3-phosphate dehydrogenase [NAD(+)] to synthesize sn-glycerol 3-phosphate. Second, the mitochondrial outer membrane enzyme glycerol-3-phosphate acyltransferase esterifies an acyl-group to the sn-1 position of sn-glycerol 3-phosphate to form 1-acyl-sn-glycerol 3-phosphate (lysophosphatidic acid or LPA). Third, the enzyme 1-acyl-sn-glycerol-3-phosphate acyltransferase converts LPA into phosphatidic acid (PA or 1,2-diacyl-sn-glycerol 3-phosphate) by esterifying an acyl-group to the sn-2 position of the glycerol backbone. PA is then transferred to the inner mitochondrial membrane to continue cardiolipin synthesis. Fourth, magnesium-dependent phosphatidate cytidylyltransferase catalyzes the conversion of PA into CDP-diacylglycerol. Fifth, CDP-diacylglycerol--glycerol-3-phosphate 3-phosphatidyltransferase synthesizes phosphatidylglycerophosphate (PGP). Sixth, phosphatidylglycerophosphatase and protein-tyrosine phosphatase dephosphorylates PGP to form phosphatidylglycerol (PG). Last, cardiolipin synthase catalyzes the synthesis of cardiolipin by transferring a phosphatidyl group from a second CDP-diacylglycerol to PG. It requires a divalent metal cation cofactor.

References:
PMID 15057822, PMID 22673903, PMID 15489334, PMID 15632090